A KEGG organism pathway
Organism: Streptomyces sp. VN1 (Prokaryotes > Bacteria > Actinomycetota > Streptomyces)
The steps and any description are KEGG's general ones. This genome's genes are matched to them by orthology.
Only part of this genome's gene assignments is listed here.

Reactions
Propenoyl-CoA <=> 3-Hydroxypropionyl-CoA. 3-Hydroxypropionyl-CoA <=> Propenoyl-CoA + H2O (R03045, EC 4.2.1.17). Catalysed by enoyl-CoA hydratase: EZV63_25455.
3-Oxopropanoate => Acetyl-CoA. 3-Oxopropanoate + CoA + NAD+ <=> Acetyl-CoA + CO2 + NADH + H+ (R00705, EC 1.2.1.18, 1.2.1.27). Catalysed by malonate-semialdehyde dehydrogenase (acetylating) / methylmalonate-semialdehyde dehydrogenase: mmsA (EZV63_11835).
3-Oxopropanoate => Acetyl-CoA. 3-Oxopropanoate + CoA + NADP+ <=> Acetyl-CoA + CO2 + NADPH + H+ (R00706, EC 1.2.1.18). Catalysed by malonate-semialdehyde dehydrogenase (acetylating) / methylmalonate-semialdehyde dehydrogenase: mmsA.
beta-Alanine <=> 3-Oxopropanoate. beta-Alanine + 2-Oxoglutarate <=> 3-Oxopropanoate + L-Glutamate (R00908, EC 2.6.1.19). Catalysed by 4-aminobutyrate aminotransferase / (S)-3-amino-2-methylpropionate transaminase / 5-aminovalerate transaminase: gabT (EZV63_26505).
L-Aspartate => beta-Alanine. L-Aspartate <=> beta-Alanine + CO2 (R00489, EC 4.1.1.11). Catalysed by aspartate 1-decarboxylase: EZV63_33005.
5,6-Dihydrouracil <=> 3-Ureidopropionate. 5,6-Dihydrouracil + H2O <=> 3-Ureidopropionate (R02269, EC 3.5.2.2). Catalysed by dihydropyrimidinase: hydA (EZV63_30630).

The pathway described above: beta-Alanine metabolism - Streptomyces sp. VN1
KEGG pathway strv00410
Class: Metabolism > Metabolism of other amino acids
